Barnesiella_intestinihominis_YIT_11860_SEED_model (LuisSoares/MMinte): Porphyrin and chlorophyll metabolism
Organism: Barnesiella intestinihominis YIT 11860
17 reactions and 4 genes.
The model file names no subsystems; reactions are grouped by the subsystem or pathway that their identifiers have in BiGG, VMH, KEGG or MetaCyc, so a group may be only a fragment of its pathway.

reaction | equation | compartment | EC | gene rule | PMID
Hydroxymethylbilane hydro-lyase(cyclizing) | Hydroxymethylbilane ⇌ H2O + UroporphyrinogenIII | cytosol_0 | 4.2.1.75 | fig|742726.3.peg.2712 | -
S-Adenosyl-L-methionine:uroporphyrin-III C-methyltransferase | UroporphyrinogenIII + 2 S-Adenosyl-L-methionine → H+ + Precorrin 2 + 2 S-Adenosyl-homocysteine | cytosol_0 | 2.1.1.107 | unknown gene | -
S-Adenosyl-L-methionine:uroporphyrin-III C-methyltransferase | Precorrin 2 + NAD → 2 H+ + Sirohydrochlorin + NADH | cytosol_0 | 1.3.1.76 | unknown gene | -
S-Adenosyl-L-methionine:uroporphyrin-III C-methyltransferase | Sirohydrochlorin + Fe2+ → 2 H+ + Siroheme | cytosol_0 | 4.99.1.4 | unknown gene | -
L-Glutamate:tRNA(Glu) ligase (AMP-forming) | ATP + L-Glutamate + tRNA-Glu → PPi + AMP + H+ + L-Glutamyl-tRNA-Glu | cytosol_0 | 6.1.1.17, 6.1.1.24 | RefSeq.742726.3.ADLE01000015.CDS.43365.44888.fwd or fig|742726.3.peg.2189 | -
precorrin-8X methylmutase | 2 H+ + Cobalt-precorrin 8 ⇌ Cobyrinate | cytosol_0 | 5.4.1.2, 5.4.99.60 | fig|742726.3.peg.402 | -
Precorrin 8X 11,12-methylmutase | 3 H+ + Precorrin 8 ⇌ Hydrogenobyrinate | cytosol_0 | 5.4.1.2, 5.4.99.61 | fig|742726.3.peg.402 | -
Nicotinate nucleotide dimethylbenzimidazole phospho D ribosyltransferase | Dimethylbenzimidazole + Nicotinate ribonucleotide → alpha-Ribazole 5'-phosphate + H+ + Niacin | cytosol_0 | 2.4.2.21 | unknown gene | -
alpha-ribazole 5-phosphate phosphatase | alpha-Ribazole 5'-phosphate + H2O → alpha-Ribazole + Phosphate | cytosol_0 | 3.1.3.73 | unknown gene | -
Adenosylcobalamin 5'-phosphate synthase | alpha-Ribazole + Adenosylcobinamide-GDP → H+ + GMP + Calomide | cytosol_0 | 2.7.8.26 | unknown gene | -
protoheme ferro lyase protoporphyrin forming | 2 H+ + Heme → Fe2+ + Protoporphyrin | cytosol_0 | 4.99.1.1 | unknown gene | -
Protoporphyrinogen-IX:oxygen oxidoreductase | 6 H2O + 2 Protoporphyrin → 2 ProtoporphyrinogenIX + 3 O2 | cytosol_0 | 1.3.3.4 | unknown gene | -
Coproporphyrinogen:oxygen oxidoreductase(decarboxylating) | 2 H2O + 2 CO2 + ProtoporphyrinogenIX → 2 H+ + CoproporphyrinogenIII + O2 | cytosol_0 | 1.3.3.3 | unknown gene | -
Uroporphyrinogen-III carboxy-lyase | 4 CO2 + CoproporphyrinogenIII → 4 H+ + UroporphyrinogenIII | cytosol_0 | 4.1.1.37 | unknown gene | -
ATP:cobinamide Cobeta-adenosyltransferase | H+ + Cobinamide + ATP → Triphosphate + Adenosyl cobinamide | cytosol_0 | 2.5.1.17 | unknown gene | -
rxn04413 | GTP + Adenosyl cobinamide → H+ + Adenosyl cobinamide phosphate + GDP | cytosol_0 | 2.7.1.156 | unknown gene | -
Adenosyl cobinamide phosphate guanyltransferase | Adenosyl cobinamide phosphate + GTP → H+ + PPi + Adenosylcobinamide-GDP | cytosol_0 | 2.7.7.62 | unknown gene | -

Genes: fig|742726.3.peg.2712, RefSeq.742726.3.ADLE01000015.CDS.43365.44888.fwd, fig|742726.3.peg.2189, fig|742726.3.peg.402